Reactions with no subsystem in Salmonella enterica subsp enterica serovar Heidelberg str SL476
Subsystem of AGORA2 Salmonella enterica subsp enterica serovar Heidelberg str SL476, a genome-scale metabolic model of Salmonella enterica subsp enterica serovar Heidelberg str SL476, version 2.01. It holds 34 reactions and 24 genes.

reaction | equation | compartment | EC | gene rule | PMID
ATP synthase (four protons for one ATP), periplasmatic | ADP [cytosol] + 4 H+ [periplasm] + phosphate [cytosol] → ATP [cytosol] + H2O [cytosol] + 3 H+ [cytosol] | several | - | - | -
cytochrome oxidase bd (ubiquinol-8: 2 protons), periplasmatic | 2 H+ [cytosol] + 0.5 O2 [cytosol] + Ubiquinol-8 [cytosol] → H2O [cytosol] + 2 H+ [periplasm] + Ubiquinone-8 [cytosol] | several | - | - | -
formate dehydrogenase (quinone-8: 2 protons), periplasmatic | Formate [cytosol] + 3 H+ [cytosol] + Ubiquinone-8 [cytosol] → CO2 [cytosol] + 2 H+ [periplasm] + Ubiquinol-8 [cytosol] | several | - | - | -
Fe2 NAD oxidoreductase | 2 Fe2+ + H+ + NAD+ ⇌ 2 Fe3+ + NADH | cytosol | - | SEHA_RS05110 | -
bio1 | 0.0079397 10-Formyltetrahydrofolate + 0.0079397 2-Demethylmenaquinone 8 + 0.0079397 5-Methyltetrahydrofolate + 0.0079397 acyl carrier protein + 0.0018061 Peptidoglycan polymer (n subunits) + 0.0079397 Adenosylcobalamin + 0.26756 L-alanine + 0.0079397 S-Adenosyl-L-methionine + 0.1934 L-arginine + 0.14833 L-asparagine + 0.14833 L-aspartate + 41.2914 ATP + 0.0079397 calcium(2+) + 0.0079397 Chloride + 0.0085871 cardiolipin (tetraoctadecanoyl, n-C18:0) + 0.0085871 cardiolipin (14-methyl-hexadecanoyl, anteiso-C17) + 0.0085871 cardiolipin (15-methyl-hexadecanoyl, iso-C17) + 0.0079397 CoA + 0.0079397 Co2+ + 0.025039 core oligosaccharide lipid A + 0.026124 CTP + 0.0079397 Cu2+ + 0.056954 L-cysteine + 0.012872 dATP + 0.014001 dCTP + 0.014001 dGTP + DNA replication + 0.02504 dTDP-L-rhamnose + 0.012872 dTTP + 0.0079397 FAD + 0.0079397 Fe2+ + 0.0079397 Fe3+ + 0.261 L-glutamine + 0.261 L-glutamate + 0.40933 Glycine + 0.0079397 Reduced glutathione + 0.042403 GTP + 41.257 H+ + 0.081948 L-histidine + 0.27043 L-isoleucine + 0.0079397 potassium + 0.02504 KDO(2)-lipid IV(A) with laurate + 0.34746 L-leucine + 0.3237 L-lysine + 0.1135 L-methionine + 0.0079397 magnesium + 0.0079397 Mn2+ + 0.0079397 Menaquinone 8 + 0.0079397 NAD+ + 0.0079397 NADP+ + 0.0085871 phosphatidylethanolamine (dioctadecanoyl, n-C18:0) + 0.0085871 Phosphatidylethanolamine (14-methyl-hexadecanoyl, anteiso-C17) + 0.0085871 Phosphatidylethanolamine (15-methyl-hexadecanoyl, iso-C17) + 0.0085871 Phosphatidylglycerol (dioctadecanoyl, n-C18:0) + 0.0085871 Phosphatidylglycerol (14-methyl-hexadecanoyl, anteiso-C17) + 0.0085871 Phosphatidylglycerol (15-methyl-hexadecanoyl, iso-C17) + 0.17619 L-phenylalanine + 0.0079397 Protoheme + 0.16103 L-proline + Protein biosynthesis + 0.0079397 Putrescine + 0.0079397 Pyridoxal 5-phosphate + 0.0079397 Ubiquinone-8 + 0.0079397 Riboflavin + RNA transcription + 0.21675 L-serine + 0.0079397 Siroheme + 0.0079397 sulfate + 0.0079397 Spermidine + 0.0079397 5,6,7,8-Tetrahydrofolate + 0.0079397 Thiamine diphosphate + 0.18684 L-threonine + 0.054496 L-tryptophan + 0.11104 L-tyrosine + 0.0018061 Undecaprenyl diphosphate + 0.028225 UTP + 0.30772 L-valine + 0.0079397 Zinc → 0.0072242 Peptidoglycan polymer (n-1 subunits) + 41.257 ADP + 0.0079397 apoprotein + Produced biomass + 0.0079397 Cobinamide + 0.0079397 5,6-Dimethylbenzimidazole + 45.354 H2O + 41.2491 phosphate + 0.18489 Diphosphate | cytosol | - | - | -
flavin reductase (NAD) | H+ + NADH + Riboflavin → NAD+ + Reduced riboflavin | cytosol | 1.5.1.36, 1.5.1.41 | SEHA_RS03645 | -
frdo | Reduced ferredoxin + NADP+ → Oxidized ferredoxin + H+ + NADPH | cytosol | 1.18.1.2 | WP_000796303.1 or SEHA_RS21395 | -
hydrogenase (ubiquinone-8: 2 protons), periplasmatic | Hydrogen [cytosol] + 2 H+ [cytosol] + Ubiquinone-8 [cytosol] → 2 H+ [periplasm] + Ubiquinol-8 [cytosol] | several | - | - | -
NADH dehydrogenase (ubiquinone-8 ) | H+ + NADH + Ubiquinone-8 → NAD+ + Ubiquinol-8 | cytosol | 1.6.5.3 | SEHA_RS06895 or WP_000211053.1 | -
NADH dehydrogenase (ubiquinone-8 & 3.5 protons), periplasmatic | 4.5 H+ [cytosol] + NADH [cytosol] + Ubiquinone-8 [cytosol] → 3.5 H+ [periplasm] + NAD+ [cytosol] + Ubiquinol-8 [cytosol] | several | - | - | -
Nitrate reductase (Ubiquinol-8), periplasmatic | 2 H+ [cytosol] + Nitrate [cytosol] + Ubiquinol-8 [cytosol] → H2O [cytosol] + 2 H+ [periplasm] + Nitrite [cytosol] + Ubiquinone-8 [cytosol] | several | - | - | -
nitrite Reductase (NADH) | 5 H+ + 3 NADH + Nitrite → 2 H2O + 3 NAD+ + Ammonium | cytosol | 1.7.1.15 | 454169.8.3586_50.peg or 454169.8.3587_51.peg | -
Nitrite reductase (NADP) | 5 H+ + 3 NADPH + Nitrite → 2 H2O + 3 NADP+ + Ammonium | cytosol | 1.7.1.4 | 454169.8.3586_50.peg or 454169.8.3587_51.peg | -
Cytochrome c nitrite reductase | 6 Ferricytochrome c + 2 H2O + Ammonium ⇌ 6 Ferrocytochrome C + 8 H+ + Nitrite | cytosol | 1.7.2.2 | SEHA_RS22325 | -
Respiratory nitrate reductase, periplasmic (Ubiquinol), periplasmatic | Nitrate [periplasm] + Ubiquinol-8 [cytosol] → H2O [periplasm] + Nitrite [periplasm] + Ubiquinone-8 [cytosol] | several | - | - | -
Ammonia-forming cytochrome c nitrite reductase, periplasmic (Menaquinol), periplasmatic | 2 H+ [periplasm] + 3 Menaquinol 8 [cytosol] + Nitrite [periplasm] → 2 H2O [periplasm] + 3 Menaquinone 8 [cytosol] + Ammonium [periplasm] | several | - | - | -
Hydrogenase (menaquinone8: 2 protons), periplasmatic | Hydrogen [cytosol] + 2 H+ [cytosol] + Menaquinone 8 [cytosol] → 2 H+ [periplasm] + Menaquinol 8 [cytosol] | several | - | - | -
Cytochrome oxidase, proton pump (Menaquinol), periplasmatic | 4 H+ [cytosol] + Menaquinol 8 [cytosol] + 0.5 O2 [cytosol] → H2O [cytosol] + 4 H+ [periplasm] + Menaquinone 8 [cytosol] | several | - | - | -
NADH dehydrogenase (menaquinone-8 & 0 protons) | H+ + Menaquinone 8 + NADH → Menaquinol 8 + NAD+ | cytosol | 1.6.5.3 | SEHA_RS06895 or WP_000211053.1 | -
cytochrome oxidase bd (menaquinol-8: 2 protons), periplasmatic | 2 H+ [cytosol] + Menaquinol 8 [cytosol] + 0.5 O2 [cytosol] → H2O [cytosol] + 2 H+ [periplasm] + Menaquinone 8 [cytosol] | several | - | - | -
Dimethyl sulfoxide reductase (Menaquinol 8) | Dimethyl sulfoxide + Menaquinol 8 → Dimethyl sulfide + H2O + Menaquinone 8 | cytosol | 1.8.5.3 | (SEHA_RS05600 or SEHA_RS22495 or SEHA_RS13855) and (SEHA_RS22485 or SEHA_RS05590 or SEHA_RS13865) and (SEHA_RS13860 or SEHA_RS22490) | -
Dimethyl sulfoxide reductase (Menaquinol), periplasmatic | Dimethyl sulfoxide [periplasm] + Menaquinol 8 [cytosol] → Dimethyl sulfide [periplasm] + H2O [periplasm] + Menaquinone 8 [cytosol] | several | - | - | -
Nitrate reductase (Menaquinol-8), periplasmatic | 2 H+ [cytosol] + Menaquinol 8 [cytosol] + Nitrate [cytosol] → H2O [cytosol] + 2 H+ [periplasm] + Menaquinone 8 [cytosol] + Nitrite [cytosol] | several | - | - | -
Respiratory nitrate reductase, periplasmic (Menaquinol), periplasmatic | Menaquinol 8 [cytosol] + Nitrate [periplasm] → H2O [periplasm] + Menaquinone 8 [cytosol] + Nitrite [periplasm] | several | - | - | -
Ammonia-forming cytochrome c nitrite reductase, periplasmic (Ubiquinol), periplasmatic | 2 H+ [periplasm] + Nitrite [periplasm] + 3 Ubiquinol-8 [cytosol] → 2 H2O [periplasm] + Ammonium [periplasm] + 3 Ubiquinone-8 [cytosol] | several | - | - | -
Trimethylamine N-oxide reductase (menaquinol 8) | H+ + Menaquinol 8 + Trimethylamine N-oxide → H2O + Menaquinone 8 + trimethylamine | cytosol | 1.6.6.9 | (SEHA_RS13855 or SEHA_RS22495 or SEHA_RS05600) and (SEHA_RS13860 or SEHA_RS22490) and (SEHA_RS13865 or SEHA_RS22485 or SEHA_RS05590) | -
Trimethylamine N-oxide reductase menaquinol 8 (extracellular) irreversible, periplasmatic | H+ [periplasm] + Menaquinol 8 [cytosol] + Trimethylamine N-oxide [periplasm] → H2O [periplasm] + Menaquinone 8 [cytosol] + trimethylamine [periplasm] | several | - | - | -
Trimethylamine N-oxide reductase demethylmenaquinol 8 (extracellular), periplasmatic | 2-Demethylmenaquinol 8 [cytosol] + H+ [periplasm] + Trimethylamine N-oxide [periplasm] ⇌ 2-Demethylmenaquinone 8 [cytosol] + H2O [periplasm] + trimethylamine [periplasm] | several | - | - | -
Hydrogenase (Demethylmenaquinone-8: 2 protons) | 2-Demethylmenaquinone 8 + Hydrogen → 2-Demethylmenaquinol 8 | cytosol | 1.12.99.6 | (SEHA_RS10055 or SEHA_RS08785 or SEHA_RS16590) and (SEHA_RS16605 or SEHA_RS10050 or SEHA_RS08790) | -
Dimethyl sulfoxide reductase (Demethylmenaquinol 8) | 2-Demethylmenaquinol 8 + Dimethyl sulfoxide → 2-Demethylmenaquinone 8 + Dimethyl sulfide + H2O | cytosol | 1.8.5.3 | (SEHA_RS22490 or SEHA_RS13860) and (SEHA_RS05590 or SEHA_RS22485 or SEHA_RS13865) and (SEHA_RS22495 or SEHA_RS05600 or SEHA_RS13855) | -
NADH dehydrogenase (demethylmenaquinone-8 & 0 protons) | 2-Demethylmenaquinone 8 + H+ + NADH → 2-Demethylmenaquinol 8 + NAD+ | cytosol | 1.6.5.3 | SEHA_RS06895 or WP_000211053.1 | -
Dimethyl sulfoxide reductase (2-demethylmenaquinone), periplasmatic | 2-Demethylmenaquinol 8 [cytosol] + Dimethyl sulfoxide [periplasm] → 2-Demethylmenaquinone 8 [cytosol] + Dimethyl sulfide [periplasm] + H2O [periplasm] | several | - | - | -
Trimethylamine N-oxide reductase (demethylmenaquinol 8) | 2-Demethylmenaquinol 8 + H+ + Trimethylamine N-oxide → 2-Demethylmenaquinone 8 + H2O + trimethylamine | cytosol | 1.6.6.9 | (SEHA_RS13855 or SEHA_RS05600 or SEHA_RS22495) and (SEHA_RS22490 or SEHA_RS13860) and (SEHA_RS22485 or SEHA_RS13865 or SEHA_RS05590) | -
sn-glycerol 3-phosphate:quinone oxidoreductase | Glycerol 3-phosphate + Chinone ⇌ Dihydroxyacetone phosphate + Hydroquinone | cytosol | - | WP_000448179.1 | -

Genes: SEHA_RS05600, SEHA_RS22495, SEHA_RS13855, SEHA_RS22485, SEHA_RS05590, SEHA_RS13865, SEHA_RS13860, SEHA_RS22490, SEHA_RS05110, SEHA_RS03645, WP_000796303.1, SEHA_RS21395, SEHA_RS10055, SEHA_RS08785, SEHA_RS16590, SEHA_RS16605, SEHA_RS10050, SEHA_RS08790, SEHA_RS06895, WP_000211053.1, 454169.8.3586_50.peg, 454169.8.3587_51.peg, SEHA_RS22325, WP_000448179.1